One subsystem of AGORA2 Klebsiella pneumoniae UHKPC40, a genome-scale metabolic model of Klebsiella pneumoniae UHKPC40, version 2.01: 3 reactions and 11 genes.
Reactions are grouped by the subsystem they have in other AGORA2 strains.

1. geranyl-diphosphate diphosphate-lyase [(3R)-linalool-forming]
   Geranyl diphosphate + H2O <-> (3R)-Linalool + Diphosphate  (cytoplasm)
   Genes: WP_020314775.1 or HK46_RS10305

2. geranial:NAD+ oxidoreductase
   H2O + NAD+ + trans-Citral <-> Geranic acid + 2 H+ + NADH  (cytoplasm)
   Genes: HK46_RS15160 or WP_002913227.1 or WP_002920570.1 or WP_002905425.1 or HK46_RS20365

3. 3-hydroxy-5-methylhex-4-enoyl-CoA:NAD+ oxidoreductase
   3-Hydroxy-5-methylhex-4-enoyl-CoA + NAD+ <-> 5-Methyl-3-oxo-4-hexenoyl-CoA + H+ + NADH  (cytoplasm)
   Genes: HK46_RS04835 or HK46_RS07900 or HK46_RS24835 or WP_071526697.1

Genes: WP_020314775.1, HK46_RS10305, HK46_RS15160, WP_002913227.1, WP_002920570.1, WP_002905425.1, HK46_RS20365, HK46_RS04835, HK46_RS07900, HK46_RS24835, WP_071526697.1

Subsystem: Geraniol degradation